One subsystem of 485.9947 (emmamglass/PATHGENN), a genome-scale metabolic model of Neisseria gonorrhoeae: 3 reactions and 4 genes.
The model file names no subsystems; reactions are grouped by the subsystem or pathway that their identifiers have in BiGG, VMH, KEGG or MetaCyc, so a group may be only a fragment of its pathway.
The model names genes by KEGG entries, such as ngk:NGK_1821. These are probably homologs, not this organism's own genes.

1. UDP-N-acetylmuramate:L-alanine ligase (ADP-forming), EC 6.3.2.8
   L-Alanine + UDP-MurNAc + ATP => ADP + Phosphate + UDP-N-acetylmuramoyl-L-alanine + H+  (cytosol)
   Genes: ngk:NGK_1821 or sti:Sthe_1991

2. UDP-N-acetylmuramoyl-L-alanine:D-glutamate ligase(ADP-forming), EC 6.3.2.9
   D-Glutamate + UDP-N-acetylmuramoyl-L-alanine + ATP => UDP-N-acetylmuramoyl-L-alanyl-D-glutamate + ADP + Phosphate + H+  (cytosol)
   Genes: ngo:NGO1535

3. Glutamate Racemase, EC 5.1.1.3
   L-Glutamate <=> D-Glutamate  (cytosol)
   Genes: ngo:NGO1500

Genes: ngk:NGK_1821, sti:Sthe_1991, ngo:NGO1535, ngo:NGO1500

Subsystem: D-Glutamine and D-glutamate metabolism